Cardiolipin Biosynthesis CL(12:0/12:0/i-21:0/i-22:0) (SMP0263833)

Organism: Mus musculus
Category: Metabolite Pathway / Metabolic

Description:
Cardiolipin (CL) is an important component of the inner mitochondrial membrane where it constitutes about 20% of the total lipid composition. It is essential for the optimal function of numerous enzymes that are involved in mitochondrial energy metabolism (Wikipedia). Cardiolipin biosynthesis occurs mainly in the mitochondria, but there also exists an alternative synthesis route for CDP-diacylglycerol that takes place in the endoplasmic reticulum. This second route may supplement this pathway. All membrane-localized enzymes are coloured dark green in the image. First, dihydroxyacetone phosphate (or glycerone phosphate) from glycolysis is used by the cytosolic enzyme glycerol-3-phosphate dehydrogenase [NAD(+)] to synthesize sn-glycerol 3-phosphate. Second, the mitochondrial outer membrane enzyme glycerol-3-phosphate acyltransferase esterifies an acyl-group to the sn-1 position of sn-glycerol 3-phosphate to form 1-acyl-sn-glycerol 3-phosphate (lysophosphatidic acid or LPA). Third, the enzyme 1-acyl-sn-glycerol-3-phosphate acyltransferase converts LPA into phosphatidic acid (PA or 1,2-diacyl-sn-glycerol 3-phosphate) by esterifying an acyl-group to the sn-2 position of the glycerol backbone. PA is then transferred to the inner mitochondrial membrane to continue cardiolipin synthesis. Fourth, magnesium-dependent phosphatidate cytidylyltransferase catalyzes the conversion of PA into CDP-diacylglycerol. Fifth, CDP-diacylglycerol--glycerol-3-phosphate 3-phosphatidyltransferase synthesizes phosphatidylglycerophosphate (PGP). Sixth, phosphatidylglycerophosphatase and protein-tyrosine phosphatase dephosphorylates PGP to form phosphatidylglycerol (PG). Last, cardiolipin synthase catalyzes the synthesis of cardiolipin by transferring a phosphatidyl group from a second CDP-diacylglycerol to PG. It requires a divalent metal cation cofactor.

References:
PMID 3027100, PMID 3755721, PMID 3015943, PMID 1721057, PMID 16682971, PMID 16141072